Cardiolipin Biosynthesis CL(8:0/a-17:0/a-21:0/25:0) (SMP0418514)

Organism: Mus musculus
Category: Metabolite Pathway / Metabolic

Reactions among these elements:
1. Dihydroxyacetone phosphate + NADH => Glycerol 3-phosphate + NAD; enzyme: Glycerol-3-phosphate dehydrogenase [NAD(+)], cytoplasmic (Gpd1)
2. Octanoyl-CoA + Glycerol 3-phosphate => Coenzyme A + LysoPA(8:0/0:0); enzyme: Glycerol-3-phosphate acyltransferase (Gpam)
3. LysoPA(8:0/0:0) + Anteisoheptadecanoyl-CoA => Coenzyme A + PA(8:0/a-17:0); enzyme: 1-Acyl-sn-glycerol-3-phosphate acyltransferase epsilon

Proteins:
Glycerol-3-phosphate dehydrogenase [NAD(+)], cytoplasmic (Gpd1, P13707); Glycerol-3-phosphate dehydrogenase [NAD(+)], cytoplasmic (Gpd1, Q5DTS5); 1-Acyl-sn-glycerol-3-phosphate acyltransferase epsilon (Agpat5, Q9D1E8); 1-acyl-sn-glycerol-3-phosphate acyltransferase epsilon (Agpat5, Q8CGN6); Phosphatidate cytidylyltransferase 2 (Cds2, Q99L43); Phosphatidate cytidylyltransferase 2 (Cds2, Q6NSU1); CDP-diacylglycerol--glycerol-3-phosphate 3-phosphatidyltransferase, mitochondrial (Pgs1, Q8BHF7); CDP-diacylglycerol--glycerol-3-phosphate 3-phosphatidyltransferase, mitochondrial (Pgs1, Q8R4R7); Phosphatidylglycerophosphatase and protein-tyrosine phosphatase 1 (Ptpmt1, Q66GT5); Phosphatidylglycerophosphatase and protein-tyrosine phosphatase 1 (Ptpmt1, Q9D622); Glycerol-3-phosphate acyltransferase; Cardiolipin synthase

Genes in the diagram:
Gpam, Crls1

Metabolites:
Anteisoheptadecanoyl-CoA; Coenzyme A; Cytidine monophosphate; Cytidine triphosphate; Dihydroxyacetone phosphate; Glycerol 3-phosphate; Hydrogen Ion; LysoPA(8:0/0:0); NAD; NADH; Octanoyl-CoA; PA(8:0/a-17:0); PG(16:0/16:0); Phosphate; Pyrophosphate; Water

Description:
Cardiolipin (CL) is an important component of the inner mitochondrial membrane where it constitutes about 20% of the total lipid composition. It is essential for the optimal function of numerous enzymes that are involved in mitochondrial energy metabolism (Wikipedia). Cardiolipin biosynthesis occurs mainly in the mitochondria, but there also exists an alternative synthesis route for CDP-diacylglycerol that takes place in the endoplasmic reticulum. This second route may supplement this pathway. All membrane-localized enzymes are coloured dark green in the image. First, dihydroxyacetone phosphate (or glycerone phosphate) from glycolysis is used by the cytosolic enzyme glycerol-3-phosphate dehydrogenase [NAD(+)] to synthesize sn-glycerol 3-phosphate. Second, the mitochondrial outer membrane enzyme glycerol-3-phosphate acyltransferase esterifies an acyl-group to the sn-1 position of sn-glycerol 3-phosphate to form 1-acyl-sn-glycerol 3-phosphate (lysophosphatidic acid or LPA). Third, the enzyme 1-acyl-sn-glycerol-3-phosphate acyltransferase converts LPA into phosphatidic acid (PA or 1,2-diacyl-sn-glycerol 3-phosphate) by esterifying an acyl-group to the sn-2 position of the glycerol backbone. PA is then transferred to the inner mitochondrial membrane to continue cardiolipin synthesis. Fourth, magnesium-dependent phosphatidate cytidylyltransferase catalyzes the conversion of PA into CDP-diacylglycerol. Fifth, CDP-diacylglycerol--glycerol-3-phosphate 3-phosphatidyltransferase synthesizes phosphatidylglycerophosphate (PGP). Sixth, phosphatidylglycerophosphatase and protein-tyrosine phosphatase dephosphorylates PGP to form phosphatidylglycerol (PG). Last, cardiolipin synthase catalyzes the synthesis of cardiolipin by transferring a phosphatidyl group from a second CDP-diacylglycerol to PG. It requires a divalent metal cation cofactor.

References:
PMID 3027100, PMID 3755721, PMID 3015943, PMID 1721057, PMID 16682971, PMID 16141072